AGORA2 Staphylococcus aureus M1521: Aminosugar metabolism
Organism: Staphylococcus aureus M1521
13 reactions and 16 genes.

reaction | equation | compartment | EC | gene rule | PMID
ACNML: N-Acetylneuraminate lyase | N-acetylneuraminate → N-acetyl-D-mannosamine + Pyruvate | cytosol | 4.1.3.3 | UEE_RS16960 | -
AMANK: N-Acetyl-D-Mannosamine Kinase | N-acetyl-D-mannosamine + ATP → N-acetyl-D-mannosamine 6-phosphate(2-) + ADP + proton | cytosol | 2.7.1.60 | UEE_RS16965 | -
AMANAPEr: N-acetylmannosamine 6-phosphate epimerase | N-acetyl-D-mannosamine 6-phosphate(2-) ⇌ N-acetyl-D-glucosamine 6-phosphate(2-) | cytosol | 5.1.3.9 | UEE_RS16975 | -
AGDC: N-Acetylglucosamine-6-Phosphate Deacetylase | N-acetyl-D-glucosamine 6-phosphate(2-) + Water → Acetate + D-Glucosamine 6-phosphate | cytosol | 3.5.1.25 | UEE_RS05185 | -
G6PDA: Glucosamine-6-Phosphate Deaminase | D-Glucosamine 6-phosphate + Water → D-Fructose 6-phosphate + Ammonium | cytosol | 3.5.99.6 | UEE_RS04540 | -
GF6PTA: Glutamine-Fructose-6-Phosphate Transaminase | D-Fructose 6-phosphate + L-glutamine → D-Glucosamine 6-phosphate + L-glutamate | cytosol | 2.6.1.16 | 1158499.3.1725.peg | -
UAG2EMA: UDP-N-acetyl-D-glucosamine 2-epimerase (Hydrolysis) | Water + UDP-N-acetyl-alpha-D-glucosamine(2-) ⇌ N-acetyl-D-mannosamine + proton + UDP | cytosol | 3.2.1.183, 5.1.3.14, 5.1.3.7 | UEE_RS12545 or UEE_RS16230 or UEE_RS16185 | -
UAGDP: UDP-N-Acetylglucosamine Diphosphorylase | N-Acetyl-D-glucosamine 1-phosphate + proton + UTP → Diphosphate + UDP-N-acetyl-alpha-D-glucosamine(2-) | cytosol | 2.7.7.23 | 1158499.3.2739_5_4.peg | -
UAG2E: UDP-N-acetylglucosamine 2-epimerase | UDP-N-acetyl-alpha-D-glucosamine(2-) ⇌ UDP-N-acetyl-D-mannosamine | cytosol | 5.1.3.14 | UEE_RS16230 or UEE_RS16185 or UEE_RS12545 | -
UACMAMAT: beta-1,4-N-acetylmannosaminyltransferase | UDP-N-acetyl-D-mannosamine + Undecaprenyl diphospho N-acetyl-glucosamine ⇌ N-Acetyl-beta-D-mannosaminyl-1,4-N-acetyl-D- glucosaminyldiphosphoundecaprenol + proton + UDP | cytosol | 2.4.1.187 | UEE_RS04865 | -
UACMAMO: UDP-N-acetyl-D-mannosamine oxidoreductase | Water + 2 Nicotinamide adenine dinucleotide + UDP-N-acetyl-D-mannosamine → 3 proton + 2 Nicotinamide adenine dinucleotide - reduced + UDP-N-acetyl-D-mannosaminouronate | cytosol | 1.1.1.336 | UEE_RS16225 | -
UAG4E: UDP-N-Acetylglucosamine 4-Epimerase | UDP-N-acetyl-alpha-D-glucosamine(2-) ⇌ UDP-N-acetyl-D-galactosamine(2-) | cytosol | 5.1.3.7 | UEE_RS16220 or UEE_RS16045 | -
UAGCVT_r: UDP-N-acetylglucosamine 1-carboxyvinyltransferase (EC 2.5.1.7) | Phosphoenolpyruvate + UDP-N-acetyl-alpha-D-glucosamine(2-) ⇌ hydrogenphosphate + UDP-N-acetyl-3-O-(1-carboxyvinyl)-D-glucosamine | cytosol | 2.5.1.7 | UEE_RS12490 or UEE_RS12610 | -

Genes: UEE_RS16960, UEE_RS05185, UEE_RS16975, UEE_RS16965, UEE_RS04540, 1158499.3.1725.peg, UEE_RS04865, UEE_RS16225, UEE_RS16230, UEE_RS16185, UEE_RS12545, UEE_RS16220, UEE_RS16045, UEE_RS12490, UEE_RS12610, 1158499.3.2739_5_4.peg